Glyoxylate and dicarboxylate metabolism - Amycolatopsis sp. cg5
KEGG pathway amyo00630
Organism: Amycolatopsis sp. cg5
Genes are placed on KEGG's reference pathway by orthology. The organism may not use every step.
Only part of this genome's gene assignments is listed here.
Class: Metabolism > Carbohydrate metabolism

[Reactions]
- (R)-Methylmalonyl-CoA <=> Succinyl-CoA (R00833, EC 5.4.99.2). Catalysed by methylmalonyl-CoA mutase: scpA (AB5J62_03615).
- Glycine => Ammonia. Glycine + Tetrahydrofolate + NAD+ <=> 5,10-Methylenetetrahydrofolate + Ammonia + CO2 + NADH + H+ (R01221, EC 1.4.1.27). Catalysed by dihydrolipoyl dehydrogenase: lpdA (AB5J62_08885), lpdA (AB5J62_29530); glycine cleavage system T protein (aminomethyltransferase): gcvT (AB5J62_31760).
- Isocitrate => Glyoxylate. Isocitrate <=> Succinate + Glyoxylate (R00479, EC 4.1.3.1). Catalysed by isocitrate/methylisocitrate lyase: aceA (AB5J62_31415).
- 2-Oxoglutarate + Glyoxylate => 2-Hydroxy-3-oxoadipate. 2-Hydroxy-3-oxoadipate + CO2 <=> 2-Oxoglutarate + Glyoxylate (R00474, EC 2.2.1.5). Catalysed by multifunctional 2-oxoglutarate metabolism enzyme: AB5J62_35630.
- N-Formylderivatives => Formate. 10-Formyltetrahydrofolate + H2O <=> Formate + Tetrahydrofolate (R00944, EC 3.5.1.10). Catalysed by formyltetrahydrofolate deformylase: purU (AB5J62_01255).

[Modules complete in this genome]
- Glyoxylate cycle (M00012)
